638849.22 (emmamglass/ProbioticsAndWomensHealth): Glucosinolate biosynthesis
Organism: Pyramidobacter piscolens
6 reactions and 2 genes.
The model file names no subsystems; reactions are grouped by the subsystem or pathway that their identifiers have in BiGG, VMH, KEGG or MetaCyc, so a group may be only a fragment of its pathway.
Identifiers like mzh:Mzhil_1373 are KEGG genes, often of other species, which seem to stand in for this genome's matching genes.

1. 2-(2'-methylthio)ethylmalate hydroxymutase (rxn13975_c), EC 5.4.4.-
   2-(2'-Methylthio)ethylmalate <=> 3-(2'-Methylthio)ethylmalate  (cytosol)
   Genes: mzh:Mzhil_1373 or amt:Amet_2963

2. 2-(3'-methylthio)heptylmalate hydroxymutase (rxn14156_c), EC 5.4.4.-
   2-(7'-Methylthio)heptylmalate <=> 3-(7'-Methylthio)heptylmalate  (cytosol)
   Genes: mzh:Mzhil_1373 or amt:Amet_2963

3. 2-(3'-methylthio)butylmalate hydroxymutase (rxn14059_c), EC 5.4.4.-
   2-(4'-Methylthio)butylmalate <=> 3-(4'-Methylthio)butylmalate  (cytosol)
   Genes: mzh:Mzhil_1373 or amt:Amet_2963

4. 2-(3'-methylthio)pentylmalate hydroxymutase (rxn14278_c), EC 5.4.4.-
   2-(5'-Methylthio)pentylmalate <=> 3-(5'-Methylthio)pentylmalate  (cytosol)
   Genes: mzh:Mzhil_1373 or amt:Amet_2963

5. 2-(3'-methylthio)hexylmalate hydroxymutase (rxn13995_c), EC 5.4.4.-
   2-(6'-Methylthio)hexylmalate <=> 3-(6'-Methylthio)hexylmalate  (cytosol)
   Genes: mzh:Mzhil_1373 or amt:Amet_2963

6. 2-(3'-methylthio)propylmalate hydroxymutase (rxn14248_c), EC 5.4.4.-
   2-(3'-Methylthio)propylmalate <=> 3-(3'-Methylthio)propylmalate  (cytosol)
   Genes: mzh:Mzhil_1373 or amt:Amet_2963